One subsystem of 1432_or_mb1_mdr_rdr_dp_mb2_lib_bz_fix (JorgeAEP/JorgeEspejel_MasterThesis), a genome-scale metabolic model of an organism or community that the file does not name: 15 reactions and 29 genes.
The model file names no subsystems; reactions are grouped by the subsystem or pathway that their identifiers have in BiGG, VMH, KEGG or MetaCyc, so a group may be only a fragment of its pathway.

1. (S)-alpha-hydroxyglutarate dehydrogenase, EC 1.1.1.272, 1.1.1.399
   (S)-2-Hydroxyglutarate + NAD+ <=> 2-Oxoglutarate + H+ + NADH  (cytosol)
   MetaNetX MNXR95630

2. D-serine dehydrogenase
   NADP+ + D-Serine <=> 2-Aminomalonate semialdehyde + H+ + NADPH  (cytosol)
   Genes: KOCFGI_04220
   Rhea 30107, 30108; MetaNetX MNXR97797

3. L-serine dehydrogenase, EC 1.1.1.276
   NADP+ + L-Serine <=> 2-Aminomalonate semialdehyde + H+ + NADPH  (cytosol)
   Genes: KOCFGI_04220 or KOCFGI_05607
   Rhea 21596, 21597; KEGG R06126; MetaNetX MNXR101242

4. Glycerate kinase, EC 2.7.1.165, 2.7.1.31
   ATP + (R)-Glycerate => D-Glycerate 2-phosphate + ADP + H+  (cytosol)
   Genes: KOCFGI_04131
   Rhea 27377, 27378; KEGG R08572; MetaNetX MNXR100329

5. Homoserine dehydrogenase  NADH   irreversible, EC 1.1.1.3
   L-Aspartate 4-semialdehyde + H+ + NADH => L-Homoserine + NAD+  (cytosol)
   Genes: KOCFGI_01048
   Rhea 15757, 15758; KEGG R01773; MetaNetX MNXR100735

6. Phosphoglycerate dehydrogenase, EC 1.1.1.95
   3-Phospho-D-glycerate + NAD+ => 3-Phosphohydroxypyruvate + H+ + NADH  (cytosol)
   Genes: KOCFGI_02331 or KOCFGI_03835 or KOCFGI_04035 or KOCFGI_04498 or KOCFGI_05858 or (KOCFGI_03835 and KOCFGI_05361)
   Rhea 12641, 12642; KEGG R01513; MetaNetX MNXR102527

7. Phosphoserine transaminase, EC 2.6.1.52
   3-Phosphohydroxypyruvate + L-Glutamate => 2-Oxoglutarate + O-Phospho-L-serine  (cytosol)
   Genes: KOCFGI_02332
   Rhea 14329, 14330; KEGG R04173; MetaNetX MNXR103225

8. Phosphoserine phosphatase (L-serine), EC 3.1.3.3
   H2O + O-Phospho-L-serine => Phosphate + L-Serine  (cytosol)
   Genes: KOCFGI_01732
   Rhea 21208, 21209; KEGG R00582; MetaNetX MNXR103260

9. Glycine hydroxymethyltransferase, reversible, EC 2.1.2.1
   L-Serine + 5,6,7,8-Tetrahydrofolate <=> Glycine + H2O + 5,10-Methylenetetrahydrofolate  (cytosol)
   Genes: KOCFGI_00697 or KOCFGI_03453
   Rhea 15481, 15482; KEGG R00945; MetaNetX MNXR100142

10. Glycine C-acetyltransferase, EC 2.3.1.29, 2.3.1.37
   Acetyl-CoA + Glycine <=> L-2-Amino-3-oxobutanoate + CoA  (cytosol)
   Genes: KOCFGI_01968
   Rhea 20736, 20737; KEGG R00371; MetaNetX MNXR100313

11. L-serine deaminase, EC 4.3.1.15, 4.3.1.17, 4.3.1.19
   L-Serine => Ammonium + Pyruvate  (cytosol)
   Genes: KOCFGI_01160 or KOCFGI_02743
   Rhea 19169, 19170; KEGG R00220, R00223; MetaNetX MNXR104339

12. Sarcosine oxidase, EC 1.5.3.1
   H2O + O2 + Sarcosine => Formaldehyde + Glycine + Hydrogen peroxide  (cytosol)
   Genes: KOCFGI_01829 or KOCFGI_04644 or KOCFGI_05987 or (KOCFGI_02457 and KOCFGI_02458 and KOCFGI_02459 and KOCFGI_02461)
   Rhea 13313, 13314; KEGG R00610; MetaNetX MNXR104272

13. D-serine deaminase, EC 4.3.1.18
   D-Serine => Ammonium + Pyruvate  (cytosol)
   Genes: KOCFGI_01160 or KOCFGI_01407 or KOCFGI_04535
   Rhea 13977, 13978; KEGG R00221; MetaNetX MNXR104338

14. S-2-hydroxyglutarate oxidase
   (S)-2-Hydroxyglutarate + O2 => 2-Oxoglutarate + Hydrogen peroxide  (cytosol)
   Genes: KOCFGI_05528

15. L-threonine dehydrogenase, EC 1.1.1.103
   NAD+ + L-Threonine => L-2-Amino-3-oxobutanoate + H+ + NADH  (cytosol)
   Genes: KOCFGI_01967 or KOCFGI_04055
   Rhea 13161, 13162; KEGG R01465; MetaNetX MNXR103402

Genes: KOCFGI_04220, KOCFGI_00697, KOCFGI_03453, KOCFGI_01968, KOCFGI_04131, KOCFGI_01048, KOCFGI_05607, KOCFGI_02331, KOCFGI_03835, KOCFGI_04035, KOCFGI_04498, KOCFGI_05858, KOCFGI_05361, KOCFGI_02332, KOCFGI_01732, KOCFGI_01829, KOCFGI_04644, KOCFGI_05987, KOCFGI_02457, KOCFGI_02458, KOCFGI_02459, KOCFGI_02461, KOCFGI_01160, KOCFGI_01407, KOCFGI_04535, KOCFGI_02743, KOCFGI_05528, KOCFGI_01967, KOCFGI_04055

Subsystem: Glycine and Serine Metabolism